Cardiolipin Biosynthesis CL(i-13:0/i-12:0/a-13:0/i-13:0)[rac] (SMP0431747)

Organism: Mus musculus
Category: Metabolite Pathway / Metabolic

Summary:
Cardiolipin (CL) is an important component of the inner mitochondrial membrane where it constitutes about 20% of the total lipid composition. It is essential for the optimal function of numerous enzymes that are involved in mitochondrial energy metabolism (Wikipedia). Cardiolipin biosynthesis occurs mainly in the mitochondria, but there also exists an alternative synthesis route for CDP-diacylglycerol that takes place in the endoplasmic reticulum. This second route may supplement this pathway. All membrane-localized enzymes are coloured dark green in the image. First, dihydroxyacetone phosphate (or glycerone phosphate) from glycolysis is used by the cytosolic enzyme glycerol-3-phosphate dehydrogenase [NAD(+)] to synthesize sn-glycerol 3-phosphate. Second, the mitochondrial outer membrane enzyme glycerol-3-phosphate acyltransferase esterifies an acyl-group to the sn-1 position of sn-glycerol 3-phosphate to form 1-acyl-sn-glycerol 3-phosphate (lysophosphatidic acid or LPA). Third, the enzyme 1-acyl-sn-glycerol-3-phosphate acyltransferase converts LPA into phosphatidic acid (PA or 1,2-diacyl-sn-glycerol 3-phosphate) by esterifying an acyl-group to the sn-2 position of the glycerol backbone. PA is then transferred to the inner mitochondrial membrane to continue cardiolipin synthesis. Fourth, magnesium-dependent phosphatidate cytidylyltransferase catalyzes the conversion of PA into CDP-diacylglycerol. Fifth, CDP-diacylglycerol--glycerol-3-phosphate 3-phosphatidyltransferase synthesizes phosphatidylglycerophosphate (PGP). Sixth, phosphatidylglycerophosphatase and protein-tyrosine phosphatase dephosphorylates PGP to form phosphatidylglycerol (PG). Last, cardiolipin synthase catalyzes the synthesis of cardiolipin by transferring a phosphatidyl group from a second CDP-diacylglycerol to PG. It requires a divalent metal cation cofactor.

Proteins:
Glycerol-3-phosphate dehydrogenase [NAD(+)], cytoplasmic (Gpd1, P13707); Glycerol-3-phosphate dehydrogenase [NAD(+)], cytoplasmic (Gpd1, Q5DTS5); 1-Acyl-sn-glycerol-3-phosphate acyltransferase epsilon (Agpat5, Q9D1E8); 1-acyl-sn-glycerol-3-phosphate acyltransferase epsilon (Agpat5, Q8CGN6); Phosphatidate cytidylyltransferase 2 (Cds2, Q99L43); Phosphatidate cytidylyltransferase 2 (Cds2, Q6NSU1); CDP-diacylglycerol--glycerol-3-phosphate 3-phosphatidyltransferase, mitochondrial (Pgs1, Q8BHF7); CDP-diacylglycerol--glycerol-3-phosphate 3-phosphatidyltransferase, mitochondrial (Pgs1, Q8R4R7); Phosphatidylglycerophosphatase and protein-tyrosine phosphatase 1 (Ptpmt1, Q66GT5); Phosphatidylglycerophosphatase and protein-tyrosine phosphatase 1 (Ptpmt1, Q9D622); Glycerol-3-phosphate acyltransferase; Cardiolipin synthase

Genes in the diagram:
Gpam, Crls1

Metabolites:
CDP-DG(a-13:0/i-13:0); CDP-DG(i-13:0/i-12:0); Coenzyme A; Cytidine monophosphate; Cytidine triphosphate; Dihydroxyacetone phosphate; Glycerol 3-phosphate; Hydrogen Ion; Isododecanoyl-CoA; Isotridecanoyl-CoA; LysoPA(i-13:0/0:0); NAD; NADH; PA(i-13:0/i-12:0); PG(16:0/16:0); PGP(i-13:0/i-12:0); Phosphate; Pyrophosphate; Water

Reactions among these elements:
1. Dihydroxyacetone phosphate + NADH => Glycerol 3-phosphate + NAD; enzyme: Glycerol-3-phosphate dehydrogenase [NAD(+)], cytoplasmic (Gpd1)
2. Isotridecanoyl-CoA + Glycerol 3-phosphate => Coenzyme A + LysoPA(i-13:0/0:0); enzyme: Glycerol-3-phosphate acyltransferase
3. LysoPA(i-13:0/0:0) + Isododecanoyl-CoA => PA(i-13:0/i-12:0) + Coenzyme A; enzyme: 1-Acyl-sn-glycerol-3-phosphate acyltransferase epsilon
4. Cytidine triphosphate + PA(i-13:0/i-12:0) => Pyrophosphate + CDP-DG(i-13:0/i-12:0); enzyme: Phosphatidate cytidylyltransferase 2
5. CDP-DG(i-13:0/i-12:0) + Glycerol 3-phosphate => PGP(i-13:0/i-12:0) + Cytidine monophosphate; enzyme: CDP-diacylglycerol--glycerol-3-phosphate 3-phosphatidyltransferase, mitochondrial

References:
PMID 3027100, PMID 3755721, PMID 3015943, PMID 1721057, PMID 16682971, PMID 16141072